Pyruvate metabolism in Mycoplasma pneumoniae PI 1428
Subsystem of AGORA2 Mycoplasma pneumoniae PI 1428, a genome-scale metabolic model of Mycoplasma pneumoniae PI 1428, version 2.01. It holds 8 reactions and 9 genes.
Reactions are grouped by the subsystem they have in other AGORA2 strains.

reaction | equation | compartment | EC | gene rule | PMID
ACKr: acetate kinase | Acetate + ATP <=> Acetyl phosphate + ADP | cytoplasm | 2.7.2.1 | WP_010874890.1 or C897_RS03070 | -
PTAr: phosphotransacetylase | Acetyl-CoA + phosphate <=> Acetyl phosphate + CoA | cytoplasm | 2.3.1.8 | C897_RS02445 | -
ACTNR: (R)-Acetoin racemase | (R)-Acetoin <=> (S)-Acetoin | cytoplasm | - | EXC43_RS02540 [WP_010874608.1] or C897_RS01415 | -
LACL: S lactate acetaldehyde lyase formate forming | L-lactate => Acetaldehyde + Formate | cytoplasm | - | C897_RS00355 | -
L_LACD: L-Lactate dehydrogenase, irreversible | 2 Ferricytochrome c + L-lactate => 2 Ferrocytochrome C + 2 H+ + Pyruvate | cytoplasm | - | C897_RS03810 or EXC43_RS00060 [WP_010875031.1] | -
L_LACD2: L-Lactate dehydrogenase (ubiquinone) | L-lactate + Ubiquinone-8 => Pyruvate + Ubiquinol-8 | cytoplasm | 1.1.2.3 | C897_RS03810 or EXC43_RS00060 [WP_010875031.1] | -
L_LACD3: L-Lactate dehydrogenase (menaquinone) | L-lactate + Menaquinone 8 => Menaquinol 8 + Pyruvate | cytoplasm | 1.1.2.3 | EXC43_RS00060 [WP_010875031.1] or C897_RS03810 | -
PPIACPT: Pyrophosphate:acetate phosphotransferase | Acetate + Diphosphate => Acetyl phosphate + phosphate | cytoplasm | - | C897_RS01765 | -